28188.26 (emmamglass/Bacterial_Pathogens_GENRE_Database): Glycerophospholipid metabolism
Organism: Capnocytophaga canimorsus
16 reactions and 9 genes.
The model file names no subsystems; reactions are grouped by the subsystem or pathway that their identifiers have in BiGG, VMH, KEGG or MetaCyc, so a group may be only a fragment of its pathway.
Identifiers like ccm:Ccan_17890 are KEGG genes, often of other species, which seem to stand in for this genome's matching genes.

1. Phosphatidylcholine 2-acylhydrolase (rxn15169_c), EC 3.1.1.4
   H2O + Lecithin <=> Fatty acid + H+ + 2-Lysolecithin  (cytosol)
   Genes: ccm:Ccan_17890

2. Phosphatidylcholine 1-acylhydrolase (rxn15170_c), EC 3.1.1.32
   H2O + Lecithin <=> 3-Lysolecithin + H+ + Fatty acid  (cytosol)
   Genes: ccm:Ccan_17890

3. Phosphatidylserine 1-acylhydrolase (rxn06562_c), EC 3.1.1.32
   H2O + ps_BS <=> 2-Acyl-sn-glycero-3-phosphoserine + Carboxylic acid + H+  (cytosol)
   Genes: ccm:Ccan_17890

4. Phosphatidylethanolamine 2-acylhydrolase (rxn06088_c), EC 3.1.1.4
   Phosphatidylethanolamine + H2O <=> L-2-Lysophosphatidylethanolamine + Carboxylic acid + H+  (cytosol)
   Genes: ccm:Ccan_17890

5. Phosphatidylethanolamine 1-acylhydrolase (rxn06089_c), EC 3.1.1.32
   H2O + Phosphatidylethanolamine <=> L-1-Lysophosphatidylethanolamine + Carboxylic acid + H+  (cytosol)
   Genes: ccm:Ccan_17890

6. Phosphatidylglycerophosphate phosphohydrolase (rxn06080_c), EC 3.1.3.27
   Phosphatidylglycerophosphate + H2O <=> Phosphate + Phosphatidylglycerol  (cytosol)
   Genes: saln:SALB1_0672

7. cardiolipin synthase (rxn07267_c), EC 2.7.8.-
   2 Phosphatidylglycerol <=> Glycerol + Cardiolipin  (cytosol)
   Genes: csto:CGC58_01315

8. Phosphatidylcholine phosphatidohydrolase (rxn05963_c), EC 3.1.4.4
   H2O + Lecithin <=> Choline + H+ + 1,2-diacyl-sn-glycerol 3-phosphate  (cytosol)
   Genes: fsi:Flexsi_0525

9. Phosphatidylethanolamine phosphatidohydrolase (rxn06086_c), EC 3.1.4.4
   H2O + Phosphatidylethanolamine <=> H+ + Aminoethanol + 1,2-diacyl-sn-glycerol 3-phosphate  (cytosol)
   Genes: fsi:Flexsi_0525

10. Ethanolamine Ammonia-Lyase (Acetaldehyde-Forming) (rxn00539_c), EC 4.3.1.7
   Aminoethanol => Acetaldehyde + NH3  (cytosol)
   Genes: cace:CACET_c03970

11. CTP:phosphatidate cytidyltransferase (rxn06043_c), EC 2.7.7.41
   CTP + 1,2-diacyl-sn-glycerol 3-phosphate <=> PPi + CDP-diacylglycerol  (cytosol)
   Genes: ccm:Ccan_07280

12. Phsophatidyl-L-serine carboxy-lyase (rxn06090_c), EC 4.1.1.65
   H+ + ps_BS <=> CO2 + Phosphatidylethanolamine  (cytosol)
   Genes: ccm:Ccan_07290

13. Glycerophosphodiester phosphodiesterase (Glycerophosphoethanolamine) (rxn29959_c), EC 3.1.4.2, 3.1.4.46
   Glycerophosphoethanolamine + H2O => Glycerol-3-phosphate + H+ + Aminoethanol  (cytosol)
   Genes: euz:DVS28_a5011

14. 1.1.1.8-RXN (rxn37873_c), EC 1.1.1.94
   NAD + Glycerol-3-phosphate <=> NADH + H+ + Glycerone-phosphate  (cytosol)
   Genes: ccm:Ccan_02310

15. Glycerol-3-Phosphate Dehydrogenase (Nad(P)+)-(Nadp) (rxn31786_c), EC 1.1.1.94
   NADP + Glycerol-3-phosphate <=> NADPH + H+ + Glycerone-phosphate  (cytosol)
   Genes: ccm:Ccan_02310

16. Sn-Glycero-3-Phosphocholine Glycerophosphohydrolase (rxn33398_c), EC 3.1.4.2, 3.1.4.46
   Glycerophosphocholine + H2O => H+ + Glycerol-3-phosphate + Choline  (cytosol)
   Genes: euz:DVS28_a5011